One subsystem of AGORA2 Bacteroides vulgatus mpk, a genome-scale metabolic model of Bacteroides vulgatus mpk, version 2.01: 12 reactions and 15 genes.

reaction | equation | compartment | EC | gene rule | PMID
adenylsuccinate lyase | N6-(1,2-Dicarboxyethyl)-AMP ⇌ AMP + Fumarate | cytosol | 4.3.2.2 | Bacteroides_vulgatus_mpk__.RAST.CDS.504 | -
adenylosuccinate lyase | (S)-2-[5-Amino-1-(5-phospho-D-ribosyl)imidazole-4-carboxamido]succinate ⇌ 5-Amino-1-(5-Phospho-D-ribosyl)imidazole-4-carboxamide + Fumarate | cytosol | 4.3.2.2 | Bacteroides_vulgatus_mpk__.RAST.CDS.504 | -
Phosphoribosylaminoimidazolecarboxamide Formyltransferase | 10-Formyltetrahydrofolate + 5-Amino-1-(5-Phospho-D-ribosyl)imidazole-4-carboxamide ⇌ 5-Formamido-1-(5-phospho-D-ribosyl)imidazole-4-carboxamide + 5,6,7,8-Tetrahydrofolate | cytosol | 2.1.2.3 | (Bacteroides_vulgatus_mpk__.RAST.CDS.426 or Bacteroides_vulgatus_mpk__.RAST.CDS.255) and (Bacteroides_vulgatus_mpk__.RAST.CDS.426 or Bacteroides_vulgatus_mpk__.RAST.CDS.255) | -
IMP Cyclohydrolase | H2O + IMP ⇌ 5-Formamido-1-(5-phospho-D-ribosyl)imidazole-4-carboxamide | cytosol | 2.1.2.3, 3.5.4.10 | (Bacteroides_vulgatus_mpk__.RAST.CDS.426 or Bacteroides_vulgatus_mpk__.RAST.CDS.255) and (Bacteroides_vulgatus_mpk__.RAST.CDS.426 or Bacteroides_vulgatus_mpk__.RAST.CDS.255) | -
Glutamine Phosphoribosyldiphosphate Amidotransferase | L-glutamine + H2O + 5-Phospho-alpha-D-ribose 1-diphosphate → L-glutamate + Diphosphate + 5-Phospho-beta-D-ribosylamine | cytosol | 2.4.2.14 | Bacteroides_vulgatus_mpk__.RAST.CDS.4243 or Bacteroides_vulgatus_mpk__.RAST.CDS.4046 | -
phosphoribosylglycinamide synthetase | ATP + Glycine + 5-Phospho-beta-D-ribosylamine → ADP + N1-(5-Phospho-D-ribosyl)glycinamide + H+ + phosphate | cytosol | 6.3.4.13 | Bacteroides_vulgatus_mpk__.RAST.CDS.952 | -
phosphoribosylglycinamide formyltransferase, irreversible | 10-Formyltetrahydrofolate + N1-(5-Phospho-D-ribosyl)glycinamide → N2-Formyl-N1-(5-phospho-D-ribosyl)glycinamide + H+ + 5,6,7,8-Tetrahydrofolate | cytosol | 2.1.2.2 | Bacteroides_vulgatus_mpk__.RAST.CDS.891 | -
Phosphoribosylformylglycinamidine Synthase | ATP + N2-Formyl-N1-(5-phospho-D-ribosyl)glycinamide + L-glutamine + H2O → ADP + 2-(Formamido)-N1-(5-phospho-D-ribosyl)acetamidine + L-glutamate + H+ + phosphate | cytosol | 6.3.5.3 | (Bacteroides_vulgatus_mpk__.RAST.CDS.4551 or Bacteroides_vulgatus_mpk__.RAST.CDS.4552 or Bacteroides_vulgatus_mpk__.RAST.CDS.4553) and (Bacteroides_vulgatus_mpk__.RAST.CDS.4552 or Bacteroides_vulgatus_mpk__.RAST.CDS.4551 or Bacteroides_vulgatus_mpk__.RAST.CDS.4553) and unknown gene | -
phosphoribosylaminoimidazole synthase | ATP + 2-(Formamido)-N1-(5-phospho-D-ribosyl)acetamidine → ADP + 5-amino-1-(5-phospho-D-ribosyl)imidazole + 2 H+ + phosphate | cytosol | 6.3.3.1 | Bacteroides_vulgatus_mpk__.RAST.CDS.4586 | -
Phosphoribosylaminoimidazole carboxylase | 5-amino-1-(5-phospho-D-ribosyl)imidazole + ATP + Bicarbonate → 5-amino-1-(5-phospho-D-ribosyl)imidazole-4-carboxylate + ADP + H+ + phosphate | cytosol | 4.1.1.21 | Bacteroides_vulgatus_mpk__.RAST.CDS.1867 and unknown gene | -
phosphoribosylaminoimidazolesuccinocarboxamide synthase | 5-amino-1-(5-phospho-D-ribosyl)imidazole-4-carboxylate + L-aspartate + ATP → (S)-2-[5-Amino-1-(5-phospho-D-ribosyl)imidazole-4-carboxamido]succinate + ADP + H+ + phosphate | cytosol | 6.3.2.6 | Bacteroides_vulgatus_mpk__.RAST.CDS.2598 | -
GAR transformylase-T | ATP + Formate + N1-(5-Phospho-D-ribosyl)glycinamide → ADP + N2-Formyl-N1-(5-phospho-D-ribosyl)glycinamide + H+ + phosphate | cytosol | 2.1.2.- | Bacteroides_vulgatus_mpk__.RAST.CDS.2969 or Bacteroides_vulgatus_mpk__.RAST.CDS.2970 | -

Subsystem: Purine synthesis